1,6-Anhydro-N-acetylmuramic Acid Recycling (SMP0681663)

Organism: Vibrio cholerae
Category: Metabolite Pathway / Metabolic
Propagated by homology from SMP0002076

Description:
Most bacteria, including Escherichia coli, are composed of murein which protects and stabilizes the cell wall. Over half of the murein is broken down by Escherichia coli and recycled for the next generation. The main muropeptide is GlcNAc-anhydro-N-acetylmuramic acid (anhMurNAc)-l-Ala-γ-d-Glu-meso-Dap-d-Ala which enters the cytoplasm by AmpG protein. The peptide is then released from the muropeptide. 1,6-Anhydro-N-acetylmuramic acid (anhMurNAc) is recycled by its conversion to N-acetylglucosamine-phosphate (GlcNAc-P). The sugar is phosphorylated by anhydro-N-acetylmuramic acid kinase (AnmK) to produce MurNAc-P. Etherase cleaves MurNAc-P to produce N-acetyl-D-glucosamine 6-phosphate. The product can undergo further degradation or be recycled into peptidoglycan monomers. The pathway's final product is a peptidoglycan biosynthesis precursor, UDP-N-acetyl-α-D-muramate. The enzyme muropeptide ligase (mpl), attaches the recovered Ala-Glu-DAP tripeptide to the precursor UDP-N-acetyl-α-D-muramate to return to the peptide to the peptidoglycan biosynthetic pathway to synthesize the cell wall.